One subsystem of S1SBMLmodel (Ilchaffurin/Cobrapy_analysis_internship), a genome-scale metabolic model of Homo sapiens: 7 reactions and 5 genes.

- NADPH + Folate ⇌ NADP + Dihydrofolate in the mitochondrion. r0514 Folate + NADPH + H+ --> Dihydrofolate + NADP+ (EC 1.5.1.3), encoded by DHFR2.
- H + NADPH + Dihydrofolate ⇌ NADP + Tetrahydrofolate in the mitochondrion. r0226 Dihydrofolate + NADPH + H+ --> Tetrahydrofolate + NADP+ (EC 1.5.1.3), encoded by DHFR2.
- ATP + Tetrahydrofolate + Formate ⇌ 10-Formyltetrahydrofolate + ADP + Orthophosphate in the mitochondrion. FTHFLm Tetrahydrofolate + Formate + ATP --> ADP + Orthophosphate + 10-Formyltetrahydrofolate (EC 6.3.4.3), encoded by MTHFD1L.
- H2O + 5,10-Methenyltetrahydrofolate ⇌ 10-Formyltetrahydrofolate + H in the mitochondrion. MTHFCm 5,10-Methenyltetrahydrofolate + H2O --> 10-Formyltetrahydrofolate + H+ (EC 3.5.4.9), encoded by MTHFD2L or MTHFD2.
- 10-Formyltetrahydrofolate + H2O + NADP → H + NADPH + CO2 + Tetrahydrofolate in the mitochondrion. FTHFDHm MitoCore 10-Formyltetrahydrofolate + NADP+ + H2O --> Tetrahydrofolate + CO2 + NADPH + H+ (EC 1.5.1.6), encoded by ALDH1L2.
- NADPH + 5,10-Methenyltetrahydrofolate → NADP + 5,10-Methylenetetrahydrofolate in the mitochondrion. MTHFDm 5,10-Methylenetetrahydrofolate + NADP+ --> 5,10-Methenyltetrahydrofolate + NADPH (EC 1.5.1.5), encoded by MTHFD2L.
- NADH + 5,10-Methenyltetrahydrofolate → NAD + 5,10-Methylenetetrahydrofolate in the mitochondrion. MTHFD2m 5,10-Methylenetetrahydrofolate + NAD+ --> 5,10-Methenyltetrahydrofolate + NADH (EC 1.5.1.15), encoded by MTHFD2L or MTHFD2.

Genes: DHFR2, MTHFD2L, MTHFD2, MTHFD1L, ALDH1L2

Subsystem: Folate mitochondrial